blankName (saracardoso/Metabolic_Models): Valine, leucine, and isoleucine metabolism
Organism: Homo sapiens
52 reactions and 48 genes.

1. MAR03747, EC 2.6.1.42
   AKG + valine => 3-methyl-2-oxobutyrate + glutamate  (cytosol)
   Genes: BCAT1 Closed in the default model.

2. Formation of 2-Hydroxy-Isovalerate (MAR11479), EC 1.1.1.27
   3-methyl-2-oxobutyrate + H+ + NADH <=> NAD+ + 2-Hydroxy-Isovalerate  (cytosol)
   Genes: (LDHB and LDHA) or LDHB or LDHA or UEVLD or LDHC or LDHAL6A or LDHAL6B
   Evidence: PMID 1429566

3. MAR03777, EC 2.6.1.42
   AKG + isoleucine => 2-oxo-3-methylvalerate + glutamate  (cytosol)
   Genes: BCAT1

4. Formation of 2-Hydroxy-3-Methyl-Valerate (MAR11476), EC 1.1.1.27
   2-oxo-3-methylvalerate + H+ + NADH => NAD+ + 2-Hydroxy-3-Methyl-Valerate  (cytosol)
   Genes: (LDHB and LDHA) or LDHB or LDHA or UEVLD or LDHC or LDHAL6A or LDHAL6B
   Evidence: PMID 1429566 Closed in the default model.

5. MAR04797, EC 1.2.1.3
   2-methyl-3-oxopropanoate + H2O + NAD+ => 2 H+ + methylmalonate + NADH  (cytosol)
   Genes: ALDH3A2 or ALDH2 or ALDH1B1 or ALDH9A1 or ALDH7A1
   Evidence: PMID 10947204, 10989432, 1527093, 16683190, 8120000, 8155713, 8634152, 9787093 Closed in the default model.

6. MAR06923, EC 2.6.1.42, 2.6.1.6
   AKG + leucine => 4-methyl-2-oxopentanoate + glutamate  (cytosol)
   Genes: BCAT1

7. MAR06924, EC 1.13.11.-
   4-methyl-2-oxopentanoate + O2 => beta-hydroxy-beta-methylbutyrate + CO2  (cytosol)
   Genes: ALOXE3 or ALOX12B or IDO2
   Evidence: PMID 11027593, 11027593, 11027593, 11027593

8. MAR03769, EC 1.3.8.4
   3-methylcrotonyl-CoA + ubiquinol <=> isovaleryl-CoA + ubiquinone  (mitochondria)
   Genes: IVD
   Evidence: PMID 3597357, 9214289

9. MAR03773, EC 6.4.1.4
   3-methylcrotonyl-CoA + ATP + HCO3- => 3-methylglutaconyl-CoA + ADP + H+ + Pi  (mitochondria)
   Genes: MCCC1 and MCCC2
   Evidence: PMID 11401427

10. MAR03775, EC 4.2.1.18
   3-methylglutaconyl-CoA + H2O <=> HMG-CoA  (mitochondria)
   Genes: AUH
   Evidence: PMID 3071703

11. Formation of 3-Methyl-Glutaconate (MAR11495)
   3-methylglutaconyl-CoA + H2O => CoA + H+ + 3-Methyl-Glutaconate  (mitochondria)
   Evidence: PMID 7603789 Closed in the default model.

12. MAR03790, EC 1.2.3.1
   2-methyl-3-oxopropanoate + H2O + O2 => H+ + H2O2 + methylmalonate  (cytosol)
   Genes: AOX1
   Evidence: PMID 11569919, 16143537 Closed in the default model.

13. Glycine N-Acyltransferase, Phenylacetate (MAR09941), EC 2.3.1.13
   glycine + phenylacetyl-CoA => CoA + H+ + Phenylacetylglycine_phacgly  (cytosol) Closed in the default model.

14. Formation of 3-Hydroxy-3-Methyl-Glutarate (MAR11492)
   H2O + HMG-CoA => CoA + H+ + 3-Hydroxy-3-Methyl-Glutarate  (cytosol)
   Evidence: PMID 11755680, 20470824

15. Formation of 3-Methyl-Glutarate (MAR11499)
   H+ + NADPH + 3-Methyl-Glutaconate => NADP+ + 3-Methyl-Glutarate  (cytosol)
   Evidence: PMID 20882351, 21050883 Closed in the default model.

16. Formation of 3-Hydroxy-Isovalerate (MAR11525)
   H2O + 3-Hydroxyisovaleryl Coenzyme A => CoA + H+ + 3-Hydroxyisovaleric Acid  (mitochondria)
   Evidence: PMID 4684367, 7116632 Closed in the default model.

17. MAR03206, EC 2.3.1.16
   2-methylacetoacetyl-CoA + CoA => acetyl-CoA + propanoyl-CoA  (mitochondria)
   Genes: HADHA and HADHB and ACAA2
   Evidence: PMID 10064897, 1121274, 15043762, 2575092, 6378901, 7958339

18. Acetylation of Isoleucine (MAR10412)
   acetyl-CoA + isoleucine => CoA + H+ + Acetyl Isoleucine (Chemspider Id: 9964364)  (mitochondria)
   Evidence: PMID 24816252 Closed in the default model.

19. Acetylation of Leucine (MAR10416)
   acetyl-CoA + leucine => CoA + H+ + N-Acetylleucine  (mitochondria)
   Evidence: PMID 24816252 Closed in the default model.

20. MAR03208, EC 6.4.1.3
   ATP + HCO3- + propanoyl-CoA => ADP + H+ + methylmalonyl-CoA + Pi  (mitochondria)
   Genes: PCCB and PCCA
   Evidence: PMID 2740237, 6765947

21. MAR03213, EC 5.1.99.1
   methylmalonyl-CoA => (R)-methylmalonyl-CoA  (mitochondria)
   Genes: MCEE
   Evidence: PMID 11481338, 2862845, 3071715, 13934211, 11481338

22. MAR03215, EC 5.4.99.2
   (R)-methylmalonyl-CoA => succinyl-CoA  (mitochondria)
   Genes: MMUT
   Evidence: PMID 2453061, 6124211, 9285782

23. MAR08787, EC 4.1.1.9
   H+ + methylmalonyl-CoA => CO2 + propanoyl-CoA  (mitochondria)
   Genes: MLYCD

24. MAR03211, EC 1.3.8.7
   propanoyl-CoA + ubiquinone => acrylyl-CoA + ubiquinol  (mitochondria)
   Genes: ACADM
   Evidence: PMID 10502673, 3597357, 4062874

25. MAR03796, EC 6.2.1.1, 6.2.1.17
   AMP + H+ + propanoyl-CoA => CoA + propinol adenylate  (mitochondria)
   Genes: ACSS3 or ACSS2 or ACSS1
   Evidence: PMID 10843999, 1924964, 2009071, 2884217, 7341659 Closed in the default model.

26. (S)-Methylmalonyl Coenzyme A Hydrolase (MAR02146), EC 3.1.2.17
   H2O + methylmalonyl-CoA => CoA + H+ + methylmalonate  (mitochondria)
   Evidence: PMID 3071714, 6885824 Closed in the default model.

27. MAR03763, EC 3.1.2.17, 1.2.1.18
   CoA + H+ + methylmalonate => (R)-methylmalonyl-CoA + H2O  (mitochondria)
   Genes: ALDH6A1
   Evidence: PMID 3071714, 6885824

28. MAR03744, EC 2.6.1.42
   AKG + valine => 3-methyl-2-oxobutyrate + glutamate  (mitochondria)
   Genes: BCAT2
   Evidence: PMID 12234469, 12504794, 8938168, 9681479, 974100

29. MAR03748, EC 1.2.1.25
   3-methyl-2-oxobutyrate + CoA + NAD+ => CO2 + isobutyryl-CoA + NADH  (mitochondria)
   Genes: BCKDHB and TMEM91 and BCKDHA

30. MAR06417, EC 2.3.1.168
   CoA + S-(2-methylpropanoyl)-dihydrolipoamide <=> dihydrolipoamide + isobutyryl-CoA  (mitochondria)
   Genes: DBT
   Evidence: PMID 9665099, 2699399, 9665099, 2699399

31. MAR03751, EC 1.3.8.1, 1.3.99.12
   isobutyryl-CoA + ubiquinone => methacrylyl-CoA + ubiquinol  (mitochondria)
   Genes: ACADS or ACADSB
   Evidence: PMID 12855692, 6401712, 6874697, 3597357

32. MAR03753, EC 4.2.1.17
   H2O + methacrylyl-CoA => 3-hydroxyisobutyryl-CoA  (mitochondria)
   Genes: HADHA and EHHADH and ECHS1
   Evidence: PMID 10671535, 12467702

33. MAR03755, EC 3.1.2.4
   3-hydroxyisobutyryl-CoA + H2O => 3-hydroxyisobutyrate + CoA + H+  (mitochondria)
   Genes: HIBCH
   Evidence: PMID 11580916, 8188708

34. MAR03757, EC 1.1.1.31, 1.1.1.35
   3-hydroxyisobutyrate + NAD+ => 2-methyl-3-oxopropanoate + H+ + NADH  (mitochondria)
   Genes: HSD17B10 or HIBADH or HADH
   Evidence: PMID 10329704, 10989433, 16466957, 16794601, 6773478, 8313870, 8687463

35. MAR03761, EC 1.2.1.18
   2-methyl-3-oxopropanoate + CoA + NAD+ => (R)-methylmalonyl-CoA + H+ + NADH  (mitochondria)
   Genes: ALDH6A1
   Evidence: PMID 10989432, 2768248

36. MAR03795, EC 1.2.1.27
   2-methyl-3-oxopropanoate + CoA + NAD+ => CO2 + NADH + propanoyl-CoA  (mitochondria)
   Genes: ALDH6A1
   Evidence: PMID 10989432, 1527093, 2768248, 8120000

37. MAR08088, EC 2.6.1.22
   2-methyl-3-oxopropanoate + glutamate <=> AKG + L-3-amino-isobutanoate  (mitochondria)
   Genes: ABAT

38. MAR03778, EC 2.6.1.42
   AKG + isoleucine => 2-oxo-3-methylvalerate + glutamate  (mitochondria)
   Genes: BCAT2
   Evidence: PMID 12234469, 12504794, 8938168, 9681479, 974100

39. MAR06419, EC 1.2.4.4
   2-oxo-3-methylvalerate + H+ + lipoamide => CO2 + S-(2-methylbutanoyl)-dihydrolipoamide  (mitochondria)
   Genes: BCKDHB and TMEM91 and BCKDHA
   Evidence: PMID 11839747, 12387880, 15576032

40. MAR06420, EC 2.3.1.168
   CoA + S-(2-methylbutanoyl)-dihydrolipoamide => 2-methylbutyryl-CoA + dihydrolipoamide  (mitochondria)
   Genes: DBT
   Evidence: PMID 1943690

41. MAR03783, EC 1.3.8.1, 1.3.99.12
   2-methylbutyryl-CoA + ubiquinone <=> tiglyl-CoA + ubiquinol  (mitochondria)
   Genes: ACADS or ACADSB
   Evidence: PMID 6401712

42. MAR03785, EC 4.2.1.17
   H2O + tiglyl-CoA => (S)-3-hydroxy-2-methylbutyryl-CoA  (mitochondria)
   Genes: HADHA and EHHADH and ECHS1
   Evidence: PMID 10671535, 12467702

43. MAR03823, EC 1.1.1.178, 1.1.1.35
   (S)-3-hydroxy-2-methylbutyryl-CoA + NAD+ <=> 2-methylacetoacetyl-CoA + H+ + NADH  (mitochondria)
   Genes: HSD17B10 or HADH
   Evidence: PMID 10329704, 7639524, 8687463

44. Formation of 2-Methyl-3-Hydroxy-Butyrate (MAR11482)
   (S)-3-hydroxy-2-methylbutyryl-CoA + H2O => CoA + H+ + 2-Methyl-3-Hydroxy-Butyrate  (mitochondria)
   Evidence: PMID 10755375, 1861461, 8487503 Closed in the default model.

45. MAR03780, EC 1.2.1.25
   2-oxo-3-methylvalerate + CoA + NAD+ => 2-methylbutyryl-CoA + CO2 + NADH  (mitochondria)
   Genes: BCKDHB and TMEM91 and BCKDHA

46. MAR03792, EC 2.6.1.22, 2.6.1.40
   2-methyl-3-oxopropanoate + glutamate <=> AKG + D-3-amino-isobutanoate  (mitochondria)
   Genes: AGXT2 or ABAT
   Evidence: PMID 5773299

47. MAR03765, EC 2.6.1.42, 2.6.1.6
   AKG + leucine => 4-methyl-2-oxopentanoate + glutamate  (mitochondria)
   Genes: BCAT2
   Evidence: PMID 12234469, 12504794, 8938168, 9681479, 974100

48. MAR06421, EC 1.2.4.4
   4-methyl-2-oxopentanoate + H+ + lipoamide => CO2 + S-(3-methylbutanoyl)-dihydrolipoamide  (mitochondria)
   Genes: BCKDHB and TMEM91 and BCKDHA
   Evidence: PMID 11839747, 12387880, 15576032

49. MAR06422, EC 2.3.1.168
   CoA + S-(3-methylbutanoyl)-dihydrolipoamide => dihydrolipoamide + isovaleryl-CoA  (mitochondria)
   Genes: DBT
   Evidence: PMID 1943690

50. MAR03767, EC 1.2.1.25
   4-methyl-2-oxopentanoate + CoA + NAD+ => CO2 + isovaleryl-CoA + NADH  (mitochondria)
   Genes: BCKDHB and TMEM91 and BCKDHA

51. MAR03759, EC 1.2.1.3, 1.2.3.1
   2-methyl-3-oxopropanoate + H2O + NAD+ => 2 H+ + methylmalonate + NADH  (mitochondria)
   Genes: ALDH3A2 or ALDH2 or ALDH1B1 or AOX1 or ALDH9A1 or ALDH7A1
   Evidence: PMID 10947204, 10989432, 1527093, 16683190, 8120000, 8155713, 8634152, 9787093 Closed in the default model.

52. MAR06416, EC 1.2.4.4
   3-methyl-2-oxobutyrate + H+ + lipoamide => CO2 + S-(2-methylpropanoyl)-dihydrolipoamide  (mitochondria)
   Genes: BCKDHB and TMEM91 and BCKDHA
   Evidence: PMID 11839747, 12387880, 15576032

Genes: HADHA, HADHB, ACAA2, PCCB, PCCA, ACADM, MCEE, MMUT, BCAT1, BCAT2, HSD17B10, HIBADH, HADH, ALDH6A1, ALDH3A2, ALDH2, ALDH1B1, ALDH9A1, ALDH7A1, DBT, BCKDHB, TMEM91, BCKDHA, ALOXE3, ALOX12B, IDO2, ABAT, MLYCD, ACADS, ACADSB, EHHADH, ECHS1, HIBCH, AOX1, IVD, MCCC1, MCCC2, AUH, AGXT2, ACSS3, ACSS2, ACSS1, LDHB, LDHA, UEVLD, LDHC, LDHAL6A, LDHAL6B